Fructose and mannose metabolism in an organism or community that the file does not name
Subsystem of bin8.mdl (vicru93/Community-scale-metabolic-modelling-in-AD), a genome-scale metabolic model of an organism or community that the file does not name. It holds 6 reactions and 9 genes.
The model file names no subsystems; reactions are grouped by the subsystem or pathway that their identifiers have in BiGG, VMH, KEGG or MetaCyc, so a group may be only a fragment of its pathway.

reaction | equation | compartment | EC | gene rule | PMID
rxn01870_c0: D-Fructose 1-phosphate D-glyceraldehyde-3-phosphate-lyase | D-fructose-1-phosphate ⇌ Glycerone-phosphate + D-Glyceraldehyde | cytosol | 4.1.2.13 | bin8_SPAdes_re-assembly_contigs.fa_assembly.RAST.CDS.1023_mRNA and bin8_SPAdes_re-assembly_contigs.fa_assembly.RAST.CDS.1023 | -
rxn03962_c0: GDP-L-fucose:NADP+ 4-oxidoreductase (3,5-epimerizing) | NADP + GDP-L-fucose ⇌ NADPH + H+ + GDP-4-dehydro-D-rhamnose | cytosol | 1.1.1.271 | bin8_SPAdes_re-assembly_contigs.fa_assembly.RAST.CDS.988 and bin8_SPAdes_re-assembly_contigs.fa_assembly.RAST.CDS.988_mRNA | -
rxn01329_c0: D-Mannose 6-phosphate 1,6-phosphomutase | D-mannose-6-phosphate ⇌ D-Mannose1-phosphate | cytosol | 5.4.2.8 | bin8_SPAdes_re-assembly_contigs.fa_assembly.RAST.CDS.239 | -
rxn00641_c0: GTP:alpha-D-mannose-1-phosphate guanylyltransferase | GTP + D-Mannose1-phosphate → PPi + GDP-mannose | cytosol | 2.7.7.13 | bin8_SPAdes_re-assembly_contigs.fa_assembly.RAST.CDS.296_mRNA and bin8_SPAdes_re-assembly_contigs.fa_assembly.RAST.CDS.296 | -
rxn00642_c0: GDP-mannose 4,6-hydro-lyase (GDP-4-dehydro-6-deoxy-D-mannose-forming) | GDP-mannose → H2O + GDP-4-dehydro-D-rhamnose | cytosol | 4.2.1.47 | bin8_SPAdes_re-assembly_contigs.fa_assembly.RAST.CDS.989_mRNA and bin8_SPAdes_re-assembly_contigs.fa_assembly.RAST.CDS.989 | -
rxn00640_c0: GDP:D-mannose-1-phosphate guanylyltransferase | GDP + D-Mannose1-phosphate → Phosphate + GDP-mannose | cytosol | 2.7.7.22 | bin8_SPAdes_re-assembly_contigs.fa_assembly.RAST.CDS.296_mRNA and bin8_SPAdes_re-assembly_contigs.fa_assembly.RAST.CDS.296 | -

Genes: bin8_SPAdes_re-assembly_contigs.fa_assembly.RAST.CDS.989_mRNA, bin8_SPAdes_re-assembly_contigs.fa_assembly.RAST.CDS.989, bin8_SPAdes_re-assembly_contigs.fa_assembly.RAST.CDS.296_mRNA, bin8_SPAdes_re-assembly_contigs.fa_assembly.RAST.CDS.296, bin8_SPAdes_re-assembly_contigs.fa_assembly.RAST.CDS.1023_mRNA, bin8_SPAdes_re-assembly_contigs.fa_assembly.RAST.CDS.1023, bin8_SPAdes_re-assembly_contigs.fa_assembly.RAST.CDS.988, bin8_SPAdes_re-assembly_contigs.fa_assembly.RAST.CDS.988_mRNA, bin8_SPAdes_re-assembly_contigs.fa_assembly.RAST.CDS.239